AGORA2 Helicobacter pylori GAM263BFi, a genome-scale metabolic model of Helicobacter pylori GAM263BFi: subsystems with one or two reactions
Reactions are grouped by the subsystem they have in other AGORA2 strains.

Chlorocyclohexane and chlorobenzene degradation
1. 2-chloro-2,5-dihydro-5-oxofuran-2-acetate lyase (decyclizing)
   2-Chloro-cis,cis-muconate + H+ <=> Hydrochloric Acid + trans-4-Carboxymethylenebut-2-en-4-olide  (cytoplasm)
   Genes: WP_001955723.1 or WP_001955993.1
2. (2R)-2-chloro-2,5-dihydro-5-oxofuran-2-acetate lyase (ring-opening)
   2-Chloro-2,5-dihydro-5-oxofuran-2-acetate <=> 3-Chloro-cis,cis-muconate + H+  (cytoplasm)
   Genes: WP_001955993.1 or WP_001955723.1

Ascorbate and aldarate metabolism
1. 2-Dehydro-3-deoxy-L-arabinonate hydro-lyase, EC 4.2.1.43
   2-Dehydro-3-deoxy-L-pentonate => 2,5-Dioxopentanoate + H2O  (cytoplasm)
   Genes: WP_000659870.1 or HMPREF1419_RS09845

Benzoate degradation
1. 4-oxalocrotonate tautomerase, EC 5.3.2.6
   2-Hydroxymuconate <=> 4-Oxalocrotonate  (cytoplasm)
   Genes: HMPREF1419_RS06205

Butanoate metabolism
1. 2-hydroxyglutarate dehydrogenase, EC 1.1.99.2
   2-Oxoglutarate + H+ + NADH <=> 2-hydroxyglutarate + NAD+  (cytoplasm)
   Genes: HMPREF1419_RS09570 or WP_001955620.1

Carbon fixation pathways in prokaryotes
1. 3-Hydroxypropionyl-CoA hydro-lyase
   3-hydroxypropanoyl-CoA(4-) <=> H2O + acryloyl-CoA(4-)  (cytoplasm)
   Genes: WP_001955797.1 or HMPREF1419_RS05455

Aminobenzoate degradation
1. 4 hydroxybenzoate carboxy lyase phenol forming
   4-hydroxybenzoate + H+ <=> CO2 + Phenol  (cytoplasm)
   Genes: WP_001956201.1
2. Acylamide aminohydrolase, EC 3.5.1.4
   Benzamide + H2O => benzoate + Ammonium  (cytoplasm)
   Genes: HMPREF1419_RS06490

Plant polysaccharide degradation
1. UDP-apiose:apigenin 7-O-beta-D-glucoside 2-O-beta-D-apiofuranosyltransferase
   Apigenin 7-O-beta-D-glucoside + UDP-apiose <=> Apigenin 7-O-[beta-D-apiosyl-(1->2)-beta-D-glucoside] + H+ + UDP  (cytoplasm)
   Genes: HMPREF1419_RS06555

Steroid metabolism
1. Acetyl-CoA:cortisol O-acetyltransferase
   Acetyl-CoA + cortisol <=> CoA + Hydrocortisone acetate  (cytoplasm)
   Genes: WP_000886345.1

Atrazine degradation
1. biuret amidohydrolase
   Biuret + H2O <=> Allophanate + Ammonium  (cytoplasm)
   Genes: WP_001185863.1 or HMPREF1419_RS04640
2. Biuret amidohydrolase
   Biuret + H2O + H+ <=> CO2 + Ammonium + Urea  (cytoplasm)
   Genes: HMPREF1419_RS04640 or WP_001185863.1

Transport, extracellular
1. Benzamide diffusion extracellular to periplasm
   Benzamide [extracellular] <=> Benzamide [periplasm]

C5-branched dibasic acid metabolism
1. (3S)-citryl-CoA oxaloacetate-lyase (acetyl-CoA-forming)
   (3S)-Citryl-CoA <=> Acetyl-CoA + H+ + Oxaloacetate  (cytoplasm)
   Genes: WP_033704703.1 or HMPREF1419_RS06495

Oxidative phosphorylation
1. Cytochrome c peroxidase, EC 1.11.1.5
   2 Ferrocytochrome C + Hydrogen peroxide + 2 H+ => 2 Ferricytochrome c + 2 H2O  (cytoplasm)
   Genes: WP_025451405.1
2. Inorganic Diphosphatase, EC 3.6.1.1
   H2O + Diphosphate => H+ + 2 phosphate  (cytoplasm)
   Genes: HMPREF1419_RS06045

Squalene and cholesterol synthesis
1. Diphosphomevalonate Decarboxylase, Cytosol
   (R)-5-Diphosphomevalonate + ATP => ADP + CO2 + Isopentenyl diphosphate + phosphate  (cytoplasm)
   Genes: WP_025451385.1
2. (2E,6E)-farnesyl-diphosphate diphosphate-lyase(alpha-farnesene-forming)
   Farnesyl diphosphate <=> alpha-Farnesene + Diphosphate  (cytoplasm)
   Genes: HMPREF1419_RS07540 or WP_001956062.1

Methane metabolism
1. alpha,beta-Dihydroxyethyl-TPP:formaldehyde glycolaldehydetransferase
   alpha,beta-Dihydroxyethyl-ThDP + formaldehyde <=> glycerone + H+ + Thiamine diphosphate  (cytoplasm)
   Genes: WP_025451329.1
2. D-Xylulose-5-phosphate:formaldehyde glycolaldehydetransferase
   formaldehyde + D-xylulose 5-phosphate(2-) <=> glycerone + Glyceraldehyde 3-phosphate  (cytoplasm)
   Genes: WP_025451329.1

Bile acid metabolism
1. Glycodeoxycholate hydrolysis by bile salt hydrolase (EC 3.5.1.24), periplasmatic
   Glycodeoxycholic Acid + H2O => deoxycholic acid + Glycine + H+  (periplasm)
2. Taurodeoxycholate hydrolysis by bile salt hydrolase (EC 3.5.1.24), periplasmatic
   H2O + Taurodeoxycholic acid => deoxycholic acid + Taurine  (periplasm)

tRNA Charging
1. glutamyl-tRNA reductase, EC 1.2.1.70
   L-Glutamyl-tRNA(Glu) + H+ + NADPH => L-Glutamate 1-semialdehyde + NADP+ + tRNA (Glu)  (cytoplasm)
   Genes: WP_001955950.1 or HMPREF1419_RS06765
2. Glutamyl-tRNA synthetase, EC 6.1.1.17
   ATP + L-glutamate + tRNA (Glu) => AMP + L-Glutamyl-tRNA(Glu) + Diphosphate  (cytoplasm)
   Genes: HMPREF1419_RS02440

Geraniol degradation
1. geranial:NAD+ oxidoreductase
   H2O + NAD+ + trans-Citral <=> Geranic acid + 2 H+ + NADH  (cytoplasm)
   Genes: HMPREF1419_RS04490 or WP_001955675.1

Tetrahydrobiopterin metabolism
1. GTP Cyclohydrolase I, EC 3.5.4.16
   GTP + H2O => 7,8-dihydroneopterin 3-triphosphate(4-) + Formate + H+  (cytoplasm)
   Genes: 1159047.3.1519_1.peg

Sphingolipid metabolism
1. Sphingomyelin Phosphodiesterase, EC 3.1.4.12
   H2O + sphingomyelin betaine => choline phosphate(1-) + N-acylsphingosine + H+  (cytoplasm)
   Genes: HMPREF1419_RS09530

Selenoamino acid metabolism
1. Cystathionine Gamma-Lyase, EC 4.4.1.1
   H2O + selenomethionine <=> 2-Oxobutanoate + Methaneselenol + Ammonium  (cytoplasm)
   Genes: 1159047.3.941.peg
2. Selanocystathionine Beta-Synthase, EC 4.2.1.22
   Selenohomocysteine + L-serine => H2O + Selenocystathionine  (cytoplasm)
   Genes: HMPREF1419_RS09515

Taurine and hypotaurine metabolism
1. 3-Sulfoalanine Carboxy-Lyase, EC 4.1.1.15, 4.1.1.29
   L-cysteate(1-) + H+ => CO2 + Taurine  (cytoplasm)
   Genes: WP_001158584.1 or HMPREF1419_RS04310
2. L-arginine:taurine amidinotransferase
   L-arginine + Taurine <=> Ornithine + Taurocyamine  (cytoplasm)
   Genes: HMPREF1419_RS07335 or WP_001956028.1

Histone phosphorylation
1. [Protein]-L-serine epimerase
   Protein serine <=> [Protein]-D-serine  (cytoplasm)
   Genes: WP_001955828.1 or HMPREF1419_RS05705
2. ATP:protein-L-histidine N(pi)-phosphotransferase
   ATP + Protein histidine => ADP + H+ + Protein N-pros-phosphohistidine  (cytoplasm)
   Genes: HMPREF1419_RS03585 or WP_025451337.1

Limonene and pinene degradation
1. cis-2-Methyl-5-isopropylhexa-2,5-dienal dehydrogenase
   cis-2-Methyl-5-isopropylhexa-2,5-dienal + H2O + NAD+ <=> cis-2-Methyl-5-isopropylhexa-2,5-dienoic acid + 2 H+ + NADH  (cytoplasm)
   Genes: HMPREF1419_RS04490 or WP_001955675.1
2. trans-2-Methyl-5-isopropylhexa-2,5-dienal dehydrogenase
   H2O + NAD+ + trans-2-Methyl-5-isopropylhexa-2,5-dienal <=> 2 H+ + NADH + trans-2-Methyl-5-isopropylhexa-2,5-dienoic acid  (cytoplasm)
   Genes: WP_001955675.1 or HMPREF1419_RS04490

Naphthalene degradation
1. Spore photoproduct lyase (EC 4.1.99.-)
   2-Methylnaphthalene + Fumarate => Naphthyl-2-methyl-succinic acid  (cytoplasm)
   Genes: WP_001924833.1

Cyanoamino acid metabolism
1. (Z)-phenylacetaldehyde-oxime hydro-lyase
   (Z)-Phenylacetaldehyde oxime <=> Benzyl cyanide + H2O  (cytoplasm)
   Genes: WP_001955742.1 or HMPREF1419_RS05050

Isoquinoline alkaloid biosynthesis
1. S-Adenosyl-L-methionine:unsaturated-phospholipid methyltransferase
   S-Adenosyl-L-methionine + Phospholipid olefinic fatty acid <=> S-Adenosyl-L-homocysteine + H+ + Phospholipid methylene fatty acid  (cytoplasm)
   Genes: HMPREF1419_RS07275

Others
1. Trimetaphosphate hydrolase
   H2O + Trimetaphosphate <=> H+ + triphosphate(5-)  (cytoplasm)
   Genes: WP_001956250.1
2. Peptide-methionine thioredoxin-disulfide S-oxidoreductase
   H2O + Peptide-L-methionine + Oxidized thioredoxin <=> Peptide-L-methionine (R)-S-oxide + Reduced thioredoxin  (cytoplasm)
   Genes: HMPREF1419_RS07615

Unassigned
1. Isocitrate:NADP+ Oxidoreductase (Decarboxylating) Ec:1.1.1.42
   Isocitrate + NADP+ <=> oxalatosuccinate(3-) + H+ + NADPH  (cytoplasm)
   Genes: HMPREF1419_RS09925
2. Oxalosuccinate:NADP+ Oxidoreductase (Decarboxylating) Ec:1.1.1.42
   oxalatosuccinate(3-) + H+ => 2-Oxoglutarate + CO2  (cytoplasm)
   Genes: HMPREF1419_RS09925

CoA catabolism
1. ATP:Pantothenate 4-Phosphotransferase, EC 2.7.1.33
   N-[(R)-pantothenoyl]-L-cysteinate + ATP <=> N-((R)-4-Phosphopantothenoyl)-L-cysteine + ADP + H+  (cytoplasm)
   Genes: WP_001956252.1

Bile acid synthesis
1. Alcohol Dehydrogenase Bile Acid Biosynthesis
   NAD+ + 5beta-cholestane-3alpha,7alpha,26-triol <=> H+ + NADH + 3alpha,7alpha-dihydroxy-5beta-cholestan-26-al  (cytoplasm)
   Genes: WP_025451373.1 or HMPREF1419_RS05435 or HMPREF1419_RS04430